One subsystem of iYali4_corr (SysBioChalmers/Yarrowia_Multifactor), a genome-scale metabolic model of Yarrowia lipolytica CLIB122: 101 reactions and 25 genes.

1. 3-hexaprenyl-4,5-dihydroxybenzoate transport
   3-hexaprenyl-4,5-dihydroxybenzoic acid[cy] ⇌ 3-hexaprenyl-4,5-dihydroxybenzoic acid[mi]

2. ADP/ATP transporter
   ATP[mi] + ADP[cy] ⇌ ATP[cy] + ADP[mi]
   Genes: YALI0A10659g or YALI0D08228g or YALI0F19712g

3. carnithine-acetylcarnithine carrier
   O-acetylcarnitine[cy] + (R)-carnitine[mi] → (R)-carnitine[cy] + O-acetylcarnitine[mi]
   Genes: YALI0C02431g

4. coenzyme A transport
   coenzyme A[cy] → coenzyme A[mi]
   Genes: YALI0F15433g

5. CTP transport
   H+_p+1[cy] + CTP[cy] + CMP[mi] → H+_p+1[mi] + CMP[cy] + CTP[mi]
   Genes: YALI0F05500g

6. aspartate transport
   H+_p+1[cy] + L-aspartate[cy] ⇌ H+_p+1[mi] + L-aspartate[mi]
   Genes: YALI0D26147g

7. aspartate-glutamate transporter
   L-glutamate[cy] + L-aspartate[mi] → L-glutamate[mi] + L-aspartate[cy]
   Genes: YALI0D26147g

8. CTP/CMP antiport
   2 H+_p+1[cy] + CTP[cy] + CMP[mi] → 2 H+_p+1[mi] + CMP[cy] + CTP[mi]
   Genes: YALI0F05500g

9. D-lactate transport
   (R)-lactate[cy] + H+_p+1[cy] → (R)-lactate[mi] + H+_p+1[mi]

10. D-lactate/pyruvate antiport
   (R)-lactate[cy] + pyruvate[mi] ⇌ pyruvate[cy] + (R)-lactate[mi]

11. pyruvate transport
   pyruvate[cy] + H+_p+1[cy] → pyruvate[mi] + H+_p+1[mi]

12. fadH2 transport
   FADH2[mi] → FADH2[cy]
   Genes: YALI0A16863g

13. GTP/GDP translocase
   H+_p+1[cy] + GDP[mi] + GTP[cy] → H+_p+1[mi] + GTP[mi] + GDP[cy]
   Genes: YALI0C14498g

14. iron (II) transport
   iron[cy] → iron[mi]

15. isopentenyl diphosphate transport
   isopentenyl diphosphate[cy] ⇌ isopentenyl diphosphate[mi]

16. L-glutamate transport
   H+_p+1[cy] + L-glutamate[cy] → H+_p+1[mi] + L-glutamate[mi]
   Genes: YALI0D26147g

17. L-lactate transport
   (S)-lactate[cy] ⇌ (S)-lactate[mi]
   Genes: YALI0C15488g or YALI0C21406g or YALI0D20108g or YALI0D24607g

18. NAD transport
   NAD[cy] → NAD[mi]
   Genes: YALI0E16478g or YALI0E16478g

19. NAD transport
   NAD[cy] + dAMP[mi] → NAD[mi] + dAMP[cy]
   Genes: YALI0E16478g

20. NAD transport
   AMP[mi] + NAD[cy] → NAD[mi] + AMP[cy]
   Genes: YALI0E16478g

21. NAD transport
   NAD[cy] + dGMP[mi] → NAD[mi] + dGMP[cy]
   Genes: YALI0E16478g

22. ornithine transport
   H+_p+1[cy] + ornithine[mi] → H+_p+1[mi] + ornithine[cy]
   Genes: YALI0D06798g

23. oxaloacetate transport
   H+_p+1[cy] + oxaloacetate[cy] → H+_p+1[mi] + oxaloacetate[mi]
   Genes: YALI0E04048g

24. pentaprenyl diphosphate transport
   pentaprenyl diphosphate[cy] ⇌ pentaprenyl diphosphate[mi]

25. S-adenosyl-L-methionine transport
   S-adenosyl-L-methionine[cy] ⇌ S-adenosyl-L-methionine[mi]
   Genes: YALI0C19195g

26. succinate-fumarate transport
   fumarate[mi] + succinate[cy] → fumarate[cy] + succinate[mi]
   Genes: YALI0E34672g

27. thiamine diphosphate transport
   TDP[cy] → TDP[mi]
   Genes: YALI0F20262g

28. UTP transport
   H+_p+1[cy] + UTP[cy] + FMN[mi] + UMP[mi] → H+_p+1[mi] + UMP[cy] + FMN[cy] + UTP[mi]
   Genes: YALI0F05500g

29. UTP/UMP antiport
   2 H+_p+1[cy] + UTP[cy] + UMP[mi] → 2 H+_p+1[mi] + UMP[cy] + UTP[mi]
   Genes: YALI0F05500g

30. 2-dehydro-3-deoxy-D-arabino-heptonate7-phohsphate transport
   7-phospho-2-dehydro-3-deoxy-D-arabino-heptonic acid[cy] ⇌ 7-phospho-2-dehydro-3-deoxy-D-arabino-heptonic acid[mi]

31. 2-dehydropantoate transport
   2-dehydropantoate[cy] ⇌ 2-dehydropantoate[mi]

32. 2-isopropylmalate transport
   2-isopropylmalate[cy] ⇌ 2-isopropylmalate[mi]

33. 2-oxobutanoate transporter
   2-oxobutanoate[cy] ⇌ 2-oxobutanoate[mi]

34. 3-carboxy-4-methyl-2-oxopentanoate transport
   (2S)-2-isopropyl-3-oxosuccinate[cy] ⇌ (2S)-2-isopropyl-3-oxosuccinate[mi]

35. 3-methyl-2-oxopentanoate transport
   (S)-3-methyl-2-oxopentanoate[cy] ⇌ (S)-3-methyl-2-oxopentanoate[mi]

36. 3-octaprenyl-4-hydroxybenzoate transport
   3-hexaprenyl-4-hydroxybenzoic acid[cy] ⇌ 3-hexaprenyl-4-hydroxybenzoic acid[mi]

37. 4-aminobenzoate transport
   4-aminobenzoate[cy] ⇌ 4-aminobenzoate[mi]

38. 4-aminobutanal transport
   4-aminobutanal[cy] ⇌ 4-aminobutanal[mi]

39. 4-aminobutyrate transport
   gamma-aminobutyrate[cy] ⇌ gamma-aminobutyrate[mi]

40. 4-hydroxy-2-oxoglutarate transport
   4-hydroxy-2-oxoglutarate[cy] ⇌ 4-hydroxy-2-oxoglutarate[mi]

41. 4-hydroxybenzoate transport
   4-hydroxybenzoate[cy] ⇌ 4-hydroxybenzoate[mi]

42. 5-aminolevulinate transport
   5-aminolevulinate[cy] ⇌ 5-aminolevulinate[mi]

43. acetaldehyde transport
   acetaldehyde[mi] ⇌ acetaldehyde[cy]

44. adenine transport
   adenine[cy] ⇌ adenine[mi]

45. adenosine 3',5'-bisphosphate transport
   adenosine 3',5'-bismonophosphate[cy] ⇌ adenosine 3',5'-bismonophosphate[mi]

46. arginine transport
   H+_p+1[cy] + L-arginine[cy] → H+_p+1[mi] + L-arginine[mi]

47. asparagine transport
   L-asparagine[cy] → L-asparagine[mi]

48. CO2 transport
   carbon dioxide[cy] ⇌ carbon dioxide[mi]

49. D-erythrose 4-phosphate transport
   D-erythrose 4-phosphate[cy] ⇌ D-erythrose 4-phosphate[mi]

50. dhnpt transport
   7,8-dihydroneopterin[cy] ⇌ 7,8-dihydroneopterin[mi]

51. dihydrofolate transport
   dihydrofolic acid[cy] ⇌ dihydrofolic acid[mi]

52. dihydropteroate transport
   7,8-dihydropteroate[cy] ⇌ 7,8-dihydropteroate[mi]

53. dihydroxyacetone phosphate transport
   dihydroxyacetone phosphate[mi] ⇌ dihydroxyacetone phosphate[cy]

54. ethanol transport, mitochondrial
   ethanol[cy] ⇌ ethanol[mi]

55. farnesyl diphosphate transport
   farnesyl diphosphate[cy] ⇌ farnesyl diphosphate[mi]

56. formate transport
   formate[mi] → formate[cy]

57. glycerol-3-phosphate shuttle
   glycerol 3-phosphate[cy] ⇌ glycerol 3-phosphate[mi]

58. glycine transport
   L-glycine[cy] → L-glycine[mi]

59. glycoaldehyde transport
   glycolaldehyde[cy] ⇌ glycolaldehyde[mi]

60. guanine transport
   guanine[cy] ⇌ guanine[mi]

61. guanosine transport
   guanosine[cy] → guanosine[mi]

62. L-histidine transport, mitochondrial
   L-histidine[cy] → L-histidine[mi]

63. hydroxymethylglutaryl-CoA transport
   3-hydroxy-3-methylglutaryl-CoA[cy] ⇌ 3-hydroxy-3-methylglutaryl-CoA[mi]

64. indole-3-acetate transport
   indole-3-acetate[cy] ⇌ indole-3-acetate[mi]

65. isoamyl alcohol transport
   isoamylol[cy] ⇌ isoamylol[mi]

66. L-alanine transport
   L-alanine[mi] → L-alanine[cy]

67. L-carnitine transport
   (R)-carnitine[mi] → (R)-carnitine[cy]

68. L-erythro-4-hydroxyglutamate transport
   erythro-4-hydroxy-L-glutamic acid[cy] ⇌ erythro-4-hydroxy-L-glutamic acid[mi]

69. L-isoleucine transport
   L-isoleucine[mi] → L-isoleucine[cy]

70. L-proline transport
   L-proline[cy] ⇌ L-proline[mi]

71. lysine transport
   L-lysine[cy] → L-lysine[mi]

72. methionine transport
   L-methionine[mi] → L-methionine[cy]

73. NH3 transport
   ammonium[cy] ⇌ ammonium[mi]

74. O-acetylcarnintine transport into mitochondria
   O-acetylcarnitine[cy] → O-acetylcarnitine[mi]

75. O2 transport
   oxygen[cy] ⇌ oxygen[mi]

76. panthetheine 4'-phosphate transport
   pantetheine 4'-phosphate[cy] ⇌ pantetheine 4'-phosphate[mi]

77. phenylalanine transport
   L-phenylalanine[cy] → L-phenylalanine[mi]

78. protoporphyrinogen IX transport
   protoporphyrinogen[cy] ⇌ protoporphyrinogen[mi]

79. PRPP transport
   PRPP[cy] ⇌ PRPP[mi]

80. pyrophosphate transport
   diphosphate[cy] ⇌ diphosphate[mi]

81. quinolinate transport
   quinolinate[cy] ⇌ quinolinate[mi]

82. riboflavin transport
   riboflavin[cy] → riboflavin[mi]

83. S-adenosyl-L-homocysteine transport
   S-adenosyl-L-homocysteine[cy] ⇌ S-adenosyl-L-homocysteine[mi]

84. serine transport
   L-serine[cy] → L-serine[mi]

85. threonine transport
   L-threonine[cy] → L-threonine[mi]

86. tryptophan transport
   L-tryptophan[cy] → L-tryptophan[mi]

87. tyrosine transport
   L-tyrosine[cy] → L-tyrosine[mi]

88. valine transport
   L-valine[cy] ⇌ L-valine[mi]

89. water diffusion
   H2O[cy] ⇌ H2O[mi]

90. proton leak
   H+_p+1[cy] → H+_p+1[mi]

91. heme a transport
   heme a[mi] ⇌ heme a[cy]

92. Leucine transport
   L-leucine[mi] → L-leucine[cy]

93. 2-oxoadipate and 2-oxoglutarate transport
   (S)-malate[cy] + 2-oxoadipic acid[mi] ⇌ 2-oxoadipic acid[cy] + (S)-malate[mi]
   Genes: YALI0D02629g

94. citrate transport
   citrate[cy] + (S)-malate[mi] ⇌ citrate[mi] + (S)-malate[cy]
   Genes: YALI0F26323g

95. AKG transporter, mitochonrial
   2-oxoglutarate[cy] + citrate[mi] ⇌ 2-oxoglutarate[mi] + citrate[cy]
   Genes: YALI0B10736g

96. oxoglutarate/malate exchange
   2-oxoglutarate[mi] + (S)-malate[cy] → 2-oxoglutarate[cy] + (S)-malate[mi]
   Genes: YALI0D02629g

97. citrate transport
   phosphoenolpyruvate[mi] + citrate[cy] ⇌ phosphoenolpyruvate[cy] + citrate[mi]
   Genes: YALI0F26323g

98. citrate transport
   isocitrate[mi] + citrate[cy] ⇌ citrate[mi] + isocitrate[cy]
   Genes: YALI0F26323g

99. malate transport
   phosphate[mi] + (S)-malate[cy] → phosphate[cy] + (S)-malate[mi]
   Genes: YALI0B03344g

100. phosphate transport
   H+_p+1[cy] + phosphate[cy] → H+_p+1[mi] + phosphate[mi]
   Genes: YALI0C05753g or YALI0F14223g

101. succinate transport
   phosphate[mi] + succinate[cy] → phosphate[cy] + succinate[mi]
   Genes: YALI0B03344g

Subsystem: Transport, mitochondrion